Staphylococcus_aureus_subsp._aureus_N315_SEED_model (yw595/SEED): Histidine Biosynthesis
Organism: Staphylococcus aureus subsp. aureus N315
8 reactions and 9 genes.

reaction | equation | compartment | EC | gene rule | PMID
L-Histidinol:NAD+ oxidoreductase | NAD + L-Histidinol ⇌ NADH + H+ + L-Histidinal | cytosol | 1.1.1.23 | peg.2558 | -
L-Histidinal:NAD+ oxidoreductase | H2O + NAD + L-Histidinal ⇌ NADH + 2 H+ + L-Histidine | cytosol | 1.1.1.23 | peg.2558 | -
5-Amino-2-oxopentanoate:2-oxoglutarate aminotransferase | 2-Oxoglutarate + L-histidinol-phosphate ⇌ L-Glutamate + imidazole acetol-phosphate | cytosol | 2.6.1.9 | peg.2557 and peg.695 | -
1-(5-Phospho-D-ribosyl)-ATP:pyrophosphate phosphoribosyl-transferase | ATP + PRPP → PPi + Phosphoribosyl-ATP | cytosol | 2.4.2.17 | peg.2559 and peg.2560 | -
Phosphoribosyl-ATP pyrophosphohydrolase | H2O + Phosphoribosyl-ATP → PPi + Phosphoribosyl-AMP | cytosol | 3.6.1.31 | peg.2552 | -
1-(5-phospho-D-ribosyl)-AMP 1,6-hydrolase | H2O + Phosphoribosyl-AMP ⇌ phosphoribosylformiminoaicar-phosphate | cytosol | 3.5.4.19 | peg.2552 | -
Imidazole-glycerol-3-phosphate synthase | L-Glutamine + phosphoribulosylformimino-AICAR-phosphate → L-Glutamate + H+ + D-erythro-imidazol-glycerol-phosphate + AICAR | cytosol | 2.4.2.-, 4.1.3.-, 4.3.2.10 | peg.2553 and peg.2555 | -
D-erythro-1-(Imidazol-4-yl)glycerol 3-phosphate hydro-lyase | D-erythro-imidazol-glycerol-phosphate → H2O + imidazole acetol-phosphate | cytosol | 4.2.1.19 | peg.2556 | -

Genes: peg.2558, peg.2552, peg.2556, peg.2557, peg.695, peg.2559, peg.2560, peg.2553, peg.2555